A KEGG organism pathway
Organism: Promicromonospora sp. MS192 (Prokaryotes > Bacteria > Actinomycetota > Promicromonospora)
Derived from the reference map by orthology, which does not show that the pathway is active here.
Only part of this genome's gene assignments is listed here.

Reaction sequence 1:
Step 1: beta-D-Glucose 6-phosphate => D-Glucono-1,5-lactone 6-phosphate. beta-D-Glucose 6-phosphate + NADP+ <=> D-Glucono-1,5-lactone 6-phosphate + NADPH + H+ (R02736, EC 1.1.1.363, 1.1.1.49). Catalysed by glucose-6-phosphate 1-dehydrogenase: zwf (ACO229_06025). Alternatively: beta-D-Glucose 6-phosphate + NAD+ <=> D-Glucono-1,5-lactone 6-phosphate + NADH + H+ (R10907, EC 1.1.1.363). Catalysed by glucose-6-phosphate 1-dehydrogenase: zwf.
Step 2: D-Glucono-1,5-lactone 6-phosphate => 6-Phospho-D-gluconate. D-Glucono-1,5-lactone 6-phosphate + H2O <=> 6-Phospho-D-gluconate (R02035, EC 3.1.1.31). Catalysed by 6-phosphogluconolactonase: pgl (ACO229_06015).
Step 3: 6-Phospho-D-gluconate => D-Ribulose 5-phosphate. 6-Phospho-D-gluconate + NADP+ <=> D-Ribulose 5-phosphate + CO2 + NADPH + H+ (R01528, EC 1.1.1.44). Catalysed by 6-phosphogluconate dehydrogenase: gndA (ACO229_04825), gnd (ACO229_21890). Alternatively: 6-Phospho-D-gluconate + NAD+ <=> D-Ribulose 5-phosphate + CO2 + NADH + H+ (R10221, EC 1.1.1.343). Catalysed by 6-phosphogluconate dehydrogenase: gndA, gnd.

Reaction sequence 2 (genes listed for only part of it):
Step 1: D-Fructose 6-phosphate + D-Glyceraldehyde 3-phosphate <=> D-Erythrose 4-phosphate + D-Xylulose 5-phosphate (R01067, EC 2.2.1.1). Catalysed by transketolase: tkt (ACO229_06035).
Step 2: D-Erythrose 4-phosphate + D-Fructose 6-phosphate <=> Sedoheptulose 7-phosphate + D-Glyceraldehyde 3-phosphate. Sedoheptulose 7-phosphate + D-Glyceraldehyde 3-phosphate <=> D-Erythrose 4-phosphate + D-Fructose 6-phosphate (R08575, EC 2.2.1.2). Catalysed by transaldolase: tal (ACO229_06030).
Step 3: Sedoheptulose 7-phosphate + D-Glyceraldehyde 3-phosphate <=> D-Ribose 5-phosphate + D-Xylulose 5-phosphate (R01641, EC 2.2.1.1). Catalysed by transketolase: tkt.
Step 4: D-Xylulose 5-phosphate <=> D-Ribulose 5-phosphate. Reaction R01529.
Step 5: D-Ribulose 5-phosphate <=> D-Ribose 5-phosphate. D-Ribose 5-phosphate <=> D-Ribulose 5-phosphate (R01056, EC 5.3.1.6). Catalysed by ribose 5-phosphate isomerase B: ACO229_07700, ACO229_15255.

Reaction sequence 3 (genes listed for only part of it):
Step 1: alpha-D-Glucose => alpha-D-Glucose 6-phosphate. Polyphosphate + alpha-D-Glucose <=> Polyphosphate + alpha-D-Glucose 6-phosphate (R02189, EC 2.7.1.63). Catalysed by polyphosphate glucokinase: ACO229_18455.
Step 2: alpha-D-Glucose 6-phosphate <=> D-Fructose 6-phosphate (R13199, EC 5.3.1.9). Catalysed by glucose-6-phosphate isomerase: pgi (ACO229_23010).
Step 3: D-Fructose 6-phosphate => D-Fructose 1,6-bisphosphate. Reaction R00756 or R05805.
Step 4: D-Fructose 1,6-bisphosphate <=> Glycerone phosphate + D-Glyceraldehyde 3-phosphate. Reaction R01068.
Step 5: Glycerone phosphate <=> D-Glyceraldehyde 3-phosphate. D-Glyceraldehyde 3-phosphate <=> Glycerone phosphate (R01015, EC 5.3.1.1). Catalysed by triosephosphate isomerase (TIM): tpiA (ACO229_06000).
Step 6: D-Glyceraldehyde 3-phosphate <=> 3-Phospho-D-glyceroyl phosphate. D-Glyceraldehyde 3-phosphate + Orthophosphate + NAD+ <=> 3-Phospho-D-glyceroyl phosphate + NADH + H+ (R01061, EC 1.2.1.12). Catalysed by glyceraldehyde 3-phosphate dehydrogenase (phosphorylating): gap (ACO229_04940), gap (ACO229_05990).
Step 7: 3-Phospho-D-glyceroyl phosphate <=> 3-Phospho-D-glycerate. ATP + 3-Phospho-D-glycerate <=> ADP + 3-Phospho-D-glyceroyl phosphate (R01512, EC 2.7.2.3). Catalysed by phosphoglycerate kinase: ACO229_05995.
Step 8: 3-Phospho-D-glycerate <=> 2-Phospho-D-glycerate. Reaction R01518.
Step 9: 2-Phospho-D-glycerate <=> Phosphoenolpyruvate. 2-Phospho-D-glycerate <=> Phosphoenolpyruvate + H2O (R00658, EC 4.2.1.11). Catalysed by enolase 1/2/3: eno (ACO229_25230).
Step 10: Phosphoenolpyruvate => Pyruvate. ATP + Pyruvate <=> ADP + Phosphoenolpyruvate (R00200, EC 2.7.1.40). Catalysed by pyruvate kinase: pyk (ACO229_05745).

Reaction sequence 4 (genes listed for only part of it):
Step 1: Glycine + Lipoylprotein => [Protein]-S8-aminomethyldihydrolipoyllysine + CO2. Reaction R03425.
Step 2: [Protein]-S8-aminomethyldihydrolipoyllysine + Tetrahydrofolate <=> Dihydrolipoylprotein + 5,10-Methylenetetrahydrofolate + Ammonia (R04125, EC 2.1.2.10). Catalysed by glycine cleavage system T protein (aminomethyltransferase): gcvT (ACO229_21645).
Step 3: Dihydrolipoylprotein => Lipoylprotein. Dihydrolipoylprotein + NAD+ <=> Lipoylprotein + NADH + H+ (R03815, EC 1.8.1.4). Catalysed by dihydrolipoyl dehydrogenase: lpdA (ACO229_00445), lpdA (ACO229_03345).
Step 4: From the substrate of step 2: Glycine + Tetrahydrofolate => Ammonia + 5,10-Methylenetetrahydrofolate. Glycine + Tetrahydrofolate + NAD+ <=> 5,10-Methylenetetrahydrofolate + Ammonia + CO2 + NADH + H+ (R01221, EC 1.4.1.27). Catalysed by dihydrolipoyl dehydrogenase: lpdA; glycine cleavage system T protein (aminomethyltransferase): gcvT; glycine cleavage system H protein: gcvH (ACO229_21640).

Reaction sequence 5 (genes listed for only part of it):
Step 1: 3-Phospho-D-glycerate => 3-Phosphonooxypyruvate. Reaction R01513.
Step 2: 3-Phosphonooxypyruvate => O-Phospho-L-serine. O-Phospho-L-serine + 2-Oxoglutarate <=> 3-Phosphonooxypyruvate + L-Glutamate (R04173, EC 2.6.1.52). Catalysed by phosphoserine aminotransferase: serC (ACO229_24455).
Step 3: O-Phospho-L-serine => L-Serine. O-Phospho-L-serine + H2O <=> L-Serine + Orthophosphate (R00582, EC 3.1.3.3). Catalysed by phosphoserine phosphatase: serB (ACO229_10485).

Further reactions:
* Succinate <=> Succinyl-CoA. ATP + Succinate + CoA <=> ADP + Orthophosphate + Succinyl-CoA (R00405, EC 6.2.1.5). Catalysed by succinyl-CoA synthetase alpha subunit: sucD (ACO229_17890); succinyl-CoA synthetase beta subunit: sucC (ACO229_17895).
* 2-Oxoglutarate <=> Isocitrate. Isocitrate + NADP+ <=> 2-Oxoglutarate + CO2 + NADPH + H+ (R00267, EC 1.1.1.42). Catalysed by isocitrate dehydrogenase: ACO229_17820.
* Glycine => L-Serine. 5,10-Methylenetetrahydrofolate + Glycine + H2O <=> Tetrahydrofolate + L-Serine (R00945, EC 2.1.2.1). Catalysed by glycine hydroxymethyltransferase: glyA (ACO229_17760).
* Acetyl phosphate <=> Acetyl-CoA. Acetyl-CoA + Orthophosphate <=> CoA + Acetyl phosphate (R00230, EC 2.3.1.8). Catalysed by phosphate acetyltransferase: pta (ACO229_18215).
* Acetate => Acetyl-CoA. ATP + Acetate + CoA <=> AMP + Diphosphate + Acetyl-CoA (R00235, EC 6.2.1.1). Catalysed by acetyl-CoA synthetase: acs (ACO229_20210).
* 2-Dehydro-3-deoxy-6-phospho-D-gluconate <=> D-Glyceraldehyde 3-phosphate + Pyruvate (R05605, EC 4.1.2.14). Catalysed by 2-dehydro-3-deoxyphosphogluconate aldolase / (4S)-4-hydroxy-2-oxoglutarate aldolase: eda (ACO229_19875).
* O-Acetyl-L-serine + Hydrogen sulfide => L-Cysteine. O-Acetyl-L-serine + Hydrogen sulfide <=> L-Cysteine + Acetate (R00897, EC 2.5.1.47). Catalysed by cysteine synthase: cysK (ACO229_15205).
* D-Ribose 5-phosphate <=> 5-Phospho-alpha-D-ribose 1-diphosphate. ATP + D-Ribose 5-phosphate <=> AMP + 5-Phospho-alpha-D-ribose 1-diphosphate (R01049, EC 2.7.6.1). Catalysed by ribose-phosphate pyrophosphokinase: ACO229_25105.
* Isocitrate => Glyoxylate. Isocitrate <=> Succinate + Glyoxylate (R00479, EC 4.1.3.1). Catalysed by isocitrate/methylisocitrate lyase: aceA (ACO229_16760).
* Pyruvate => Acetyl-CoA. Pyruvate + CoA + NAD+ <=> Acetyl-CoA + CO2 + NADH + H+ (R00209, EC 1.2.1.104). Catalysed by pyruvate dehydrogenase E1 component: aceE (ACO229_02500); dihydrolipoyl dehydrogenase: lpdA; pyruvate dehydrogenase E2 component (dihydrolipoyllysine-residue acetyltransferase): sucB (ACO229_03340).
* 2-Oxoglutarate => Succinyl-CoA. 2-Oxoglutarate + CoA + NAD+ <=> Succinyl-CoA + CO2 + NADH + H+ (R08549, EC 1.2.1.105). Catalysed by dihydrolipoyl dehydrogenase: lpdA; multifunctional 2-oxoglutarate metabolism enzyme: ACO229_16870.
* alpha-D-Glucose 6-phosphate <=> beta-D-Fructose 6-phosphate (R02740, EC 5.3.1.9). Catalysed by glucose-6-phosphate isomerase: pgi.

Other genes on the map:
* prpB (ACO229_23710): methylisocitrate lyase [K03417; EC 4.1.3.30]

This pathway is Carbon metabolism - Promicromonospora sp. MS192.
KEGG pathway proz01200
Class: Pathway map

Carbon metabolism is the most basic aspect of life. This map presents an overall view of central carbon metabolism, where the number of carbons is shown for each compound denoted by a circle, excluding a cofactor (CoA, CoM, THF, or THMPT) that is replaced by an asterisk. The map contains carbon utilization pathways of glycolysis (map00010), pentose phosphate pathway (map00030), and citrate cycle (map00020), and six known carbon fixation pathways (map00710 and map00720) as well as some pathways of methane metabolism (map00680). The six carbon fixation pathways are: (1) reductive pentose phosphate cycle (Calvin cycle) in plants and cyanobacteria that perform oxygenic photosynthesis, (2) reductive citrate cycle in photosynthetic green sulfur bacteria and some chemolithoautotrophs, (3) 3-hydroxypropionate bi-cycle in photosynthetic green nonsulfur bacteria, two variants of 4-hydroxybutyrate pathways in Crenarchaeota called (4) hydroxypropionate-hydroxybutyrate cycle and (5) dicarboxylate-hydroxybutyrate cycle, and (6) reductive acetyl-CoA pathway in methanogenic bacteria.

Modules complete in this genome:
* Cysteine biosynthesis, serine => cysteine (M00021)
* Citrate cycle, first carbon oxidation, oxaloacetate => 2-oxoglutarate (M00010)
* Citrate cycle, second carbon oxidation, 2-oxoglutarate => oxaloacetate (M00011)
* Glyoxylate cycle (M00012)
* PRPP biosynthesis, ribose-5P => PRPP (M00005)
* Pentose phosphate pathway, oxidative phase, glucose-6P => ribulose-5P (M00006)
* Pentose phosphate pathway, non-oxidative phase, fructose-6P => ribose-5P (M00007)
* Phosphate acetyltransferase-acetate kinase pathway, acetyl-CoA => acetate (M00579)
* Pyruvate oxidation, pyruvate => acetyl-CoA (M00307)
* Methylcitrate cycle (M00982)
